KBase model GCF_000064305.2: genome-scale metabolic model of Flavobacterium psychrophilum JIP02/86

The model has 888 reactions, 893 metabolites and 528 genes. Metabolites by compartment: cytosol 863, extracellular space 30.
The model file names no subsystems; reactions are grouped by the subsystem or pathway that their identifiers have in BiGG, VMH, KEGG or MetaCyc, so a group may be only a fragment of its pathway.

Subsystems (reactions, genes):
- Reactions with no subsystem: 192, 171
- Glycerophospholipid metabolism: 81, 8
- Purine metabolism: 47, 27
- Pyrimidine metabolism: 41, 34
- Exchange and demand reactions: 32, 0
- Valine, leucine and isoleucine degradation: 23, 15
- Porphyrin and chlorophyll metabolism: 23, 14
- Fatty acid biosynthesis: 21, 16
- Transport: 20, 13
- Fatty acid elongation: 18, 6
- Phenylalanine, tyrosine and tryptophan biosynthesis: 18, 16
- Lipopolysaccharide biosynthesis: 18, 11
- Glycine, serine and threonine metabolism: 17, 19
- Folate biosynthesis: 16, 12
- Glycolysis / Gluconeogenesis: 15, 18
- Ubiquinone and other terpenoid-quinone biosynthesis: 15, 10
- Histidine metabolism: 15, 13
- Arginine and proline metabolism: 12, 6
- Citrate cycle (TCA cycle): 11, 9
- Pantothenate and CoA biosynthesis: 11, 10
- Terpenoid backbone biosynthesis: 10, 5
- Amino sugar and nucleotide sugar metabolism: 10, 11
- Lipopolysaccharide Biosynthesis / Recycling: 10, 0
- Riboflavin metabolism: 9, 5
- Cysteine and methionine metabolism: 9, 6
- Lysine biosynthesis: 8, 4
- Alanine, aspartate and glutamate metabolism: 8, 11
- Nicotinate and nicotinamide metabolism: 8, 8
- Pentose phosphate pathway: 8, 8
- Vitamin B6 metabolism: 7, 7
- Inorganic Ion Transport and Metabolism: 7, 9
- Thiamine metabolism: 6, 5
- Tryptophan metabolism: 6, 4
- One carbon pool by folate: 6, 3
- Peptidoglycan biosynthesis: 5, 4
- Transport, Inner Membrane: 5, 4
- Valine, leucine and isoleucine biosynthesis: 5, 3
- Fatty Acid Degradation: 5, 8
- Glyoxylate and dicarboxylate metabolism: 5, 4
- Fructose and mannose metabolism: 4, 4
- Streptomycin biosynthesis: 4, 6
- Oxidative Phosphorylation: 4, 4
- beta-Alanine metabolism: 4, 4
- Cofactor and Prosthetic Group Biosynthesis: 3, 6
- Pyruvate metabolism: 3, 3
- Carotenoid biosynthesis: 3, 1
- Methane metabolism: 3, 3
- Phenylalanine metabolism: 3, 5
- Lysine degradation: 3, 4
- Nitrogen metabolism: 3, 3
- Citric Acid Cycle: 3, 3
- Propanoate metabolism: 3, 1
- D-Glutamine and D-glutamate metabolism: 3, 3
- Biotin metabolism: 3, 3
- Benzoate degradation: 2, 3
- Transport, Outer Membrane Porin: 2, 2
- Carbon fixation in photosynthetic organisms: 2, 3
- Galactose metabolism: 2, 4
- superpathway of chorismate metabolism: 2, 2
- Butanoate metabolism: 2, 2
- Glutathione metabolism: 2, 4
- D-Alanine metabolism: 2, 1
- aerobic respiration I (cytochrome c): 2, 3
- Synthesis and degradation of ketone bodies: 2, 3
- long-chain fatty acid activation: 2, 1
- Lipid A-core biosynthesis (E. coli K-12): 2, 0
- superpathway of (Kdo)2-lipid A biosynthesis: 1, 1
- (aminomethyl)phosphonate degradation: 1, 1
- Methionine Metabolism: 1, 2
- Transport, Vacuolar: 1, 0
- Purine and Pyrimidine Biosynthesis: 1, 1
- Cyanoamino acid metabolism: 1, 1
- superoxide radicals degradation: 1, 3
- TCA cycle VII (acetate-producers): 1, 1
- Polyketide sugar unit biosynthesis: 1, 1
- Oxidoreduction of electron transfer metabolites: 1, 14
- rubber biosynthesis: 1, 1
- Lipids: 1, 2
- ATP biosynthesis: 1, 6
- pyruvate fermentation to hexanol (engineered): 1, 2
- Valine, leucine, and isoleucine metabolism: 1, 2
- Carbon fixation pathways in prokaryotes: 1, 2
- superpathway of cytosolic glycolysis (plants), pyruvate dehydrogenase and TCA cycle: 1, 3
- Nucleotide Metabolism: 1, 1
- Aminobenzoate degradation: 1, 1
- superpathway of histidine, purine, and pyrimidine biosynthesis: 1, 1
- sedoheptulose bisphosphate bypass: 1, 1
- superpathway of purine nucleotides de novo biosynthesis II: 1, 1
- Fatty acid activation: 1, 1
- Glycerolipid metabolism: 1, 1
- Pentose and glucuronate interconversions: 1, 0
- L-lysine biosynthesis I: 1, 0
- Teichoic acid biosynthesis: 1, 0
- Transport, extracellular: 1, 0
- Fatty acid synthesis: 1, 0
- Alternate Carbon Metabolism: 1, 0
- Threonine and Lysine Metabolism: 1, 0
- Toluene degradation: 1, 0

Biomass reaction GramNegativeBiomass auto biomass: 35.5403 H2O + 40.1102 ATP + 0.00309647 NAD + 0.00309647 NADP + 0.00309647 CoA + 0.00309647 FAD + 0.00309647 Pyridoxal phosphate + 0.00309647 S-Adenosyl-L-methionine + 0.219088 L-Glutamate + 0.00309647 Heme + 0.00309647 Mn2+ + 0.50987 Glycine + 0.00309647 Zn2+ + 0.427934 L-Alanine + 0.135407 GTP + 0.285438 L-Lysine + 0.200831 L-Aspartate + 0.00309647 GSH + 0.00309647 Sulfate + 0.246697 L-Arginine + 0.0841036 CTP + 0.219088 L-Glutamine + 0.179456 L-Serine + 0.00309647 TPP + 0.00309647 Cu2+ + 0.127801 L-Methionine + 0.0908319 UTP + 0.00309647 Ca2+ + 0.0472019 L-Tryptophan + 0.154519 L-Phenylalanine + 0.120677 L-Tyrosine + 0.0761465 L-Cysteine + 0.00309647 Tetrahydrofolate + 0.00309647 Cl- + 0.375389 L-Leucine + 0.0216318 dATP + 0.00309647 Putrescine + 0.0792636 L-Histidine + 0.184355 L-Proline + 0.200831 L-Asparagine + 0.00309647 Co2+ + 0.352233 L-Valine + 0.211073 L-Threonine + 0.00309647 Calomide + 0.00309647 10-Formyltetrahydrofolate + 0.00309647 K+ + 0.00309647 Riboflavin + 0.0104153 dGTP + 0.00309647 Mg + 0.00309647 Spermidine + 0.241799 L-Isoleucine + 0.00309647 5-Methyltetrahydrofolate + 0.0104153 dCTP + 0.0216318 TTP + 0.00309647 Siroheme + 0.0250106 Bactoprenyl diphosphate + 0.00309647 Fe2+ + 0.00309647 fe3 + 0.00309647 ACP + 0.00309647 2-Demethylmenaquinone 8 + 0.0250106 core oligosaccharide lipid A + 0.00309647 Menaquinone 8 + 0.010648 phosphatidylethanolamine dioctadecanoyl + 0.010648 Phosphatidylglycerol dioctadecanoyl + 0.00309647 Ubiquinone-8 + 0.0250106 Peptidoglycan polymer (n subunits) + 0.010648 Diisoheptadecanoylphosphatidylethanolamine + 0.010648 Dianteisoheptadecanoylphosphatidylethanolamine + 0.010648 Diisoheptadecanoylphosphatidylglycerol + 0.010648 Dianteisoheptadecanoylphosphatidylglycerol + 0.010648 Stearoylcardiolipin (B. subtilis) + 0.010648 Isoheptadecanoylcardiolipin (B. subtilis) + 0.010648 Anteisoheptadecanoylcardiolipin (B. subtilis) + Protein biosynthesis + DNA replication + RNA transcription => 40 ADP + 39.9969 Phosphate + 0.484612 PPi + 40 H+ + 0.00309647 Dimethylbenzimidazole + 0.00309647 Cobinamide + Biomass + 0.00309647 apo-ACP + 0.0250106 Peptidoglycan polymer (n-1 subunits)